HOT1A3_Union_nogap_model_SEED_model (wosnat/HOT1A3-model): Glucosinolate biosynthesis
Organism: an organism or community that the file does not name
8 reactions and 2 genes.
The model file names no subsystems; reactions are grouped by the subsystem or pathway that their identifiers have in BiGG, VMH, KEGG or MetaCyc, so a group may be only a fragment of its pathway.

1. homomethionine:2-oxo-acid aminotransferase (rxn14118_c0), EC 2.6.1.-
   H+ + L-Amino acid + 2-Oxo-5-methylthiopentanoic acid <=> 2-Oxo acid + Homomethionine  (cytosol_0)
   Genes: ACZ81_RS01625

2. dihomomethionine:2-oxo-acid aminotransferase (rxn14384_c0), EC 2.6.1.-
   H+ + L-Amino acid + 2-Oxo-6-methylthiohexanoic acid <=> 2-Oxo acid + Dihomomethionine  (cytosol_0)
   Genes: ACZ81_RS01625

3. 2-(3'-methylthio)propylmalate hydroxymutase (rxn14248_c0), EC 5.4.4.-
   2-(3'-Methylthio)propylmalate <=> 3-(3'-Methylthio)propylmalate  (cytosol_0)
   Genes: ACZ81_RS04555

4. 2-(2'-methylthio)ethylmalate hydroxymutase (rxn13975_c0), EC 5.4.4.-
   2-(2'-Methylthio)ethylmalate <=> 3-(2'-Methylthio)ethylmalate  (cytosol_0)
   Genes: ACZ81_RS04555

5. 2-(3'-methylthio)heptylmalate hydroxymutase (rxn14156_c0), EC 5.4.4.-
   2-(7'-Methylthio)heptylmalate <=> 3-(7'-Methylthio)heptylmalate  (cytosol_0)
   Genes: ACZ81_RS04555

6. 2-(3'-methylthio)butylmalate hydroxymutase (rxn14059_c0), EC 5.4.4.-
   2-(4'-Methylthio)butylmalate <=> 3-(4'-Methylthio)butylmalate  (cytosol_0)
   Genes: ACZ81_RS04555

7. 2-(3'-methylthio)pentylmalate hydroxymutase (rxn14278_c0), EC 5.4.4.-
   2-(5'-Methylthio)pentylmalate <=> 3-(5'-Methylthio)pentylmalate  (cytosol_0)
   Genes: ACZ81_RS04555

8. 2-(3'-methylthio)hexylmalate hydroxymutase (rxn13995_c0), EC 5.4.4.-
   2-(6'-Methylthio)hexylmalate <=> 3-(6'-Methylthio)hexylmalate  (cytosol_0)
   Genes: ACZ81_RS04555

Genes: ACZ81_RS01625, ACZ81_RS04555